Suppl1_candida_albicans_GSMM (mohammadmirhakkak/Calbicans_LRhamnosus_EpithelialCells_Interaction): Atrazine degradation
Organism: an organism or community that the file does not name
7 reactions.
The model file names no subsystems; reactions are grouped by the subsystem or pathway that their identifiers have in BiGG, VMH, KEGG or MetaCyc, so a group may be only a fragment of its pathway.

1. Atrazine chlorohydrolase
   H2O + atrazine <-> HCl + hydroxyatrazine  (cytosol)

2. 4-(ethylamino)-2-hydroxy-6-(isopropylamino)-1,3,5-triazine ethylaminohydrolase
   H2O + 2-Chloro-4-hydroxy-6-amino-1,3,5-triazine <-> HCl + ammelide  (cytosol)

3. N-isopropylammelide isopropylaminohydrolase
   H2O + ammelide <-> NH3 + cyanurate  (cytosol)

4. 4-(Ethylamino)-2-hydroxy-6-(isopropylamino)-1,3,5-triazine ethylaminohydrolase
   H2O + hydroxyatrazine -> ethylamine + N-isopropylammelide  (cytosol)

5. atrazine N-dealkylase
   oxygen + 2 atrazine <-> 2 acetone + 2 deethylsimazine  (cytosol)

6. rxn03853
   oxygen + 2 deethylsimazine <-> 2 acetaldehyde + 2 2-chloro-4,6-diamino-1,3,5-triazine  (cytosol)

7. rxn03855
   H2O + 2-chloro-4,6-diamino-1,3,5-triazine <-> NH3 + 2-Chloro-4-hydroxy-6-amino-1,3,5-triazine  (cytosol)